One subsystem of Lactobacillus plantarum strain RI-507 (Tjmoutinho/Lactobacillus), a genome-scale metabolic model of Lactiplantibacillus plantarum: 4 reactions and 9 genes.
The model file names no subsystems; reactions are grouped by the subsystem or pathway that their identifiers have in BiGG, VMH, KEGG or MetaCyc, so a group may be only a fragment of its pathway.

- ATP + Glycerol <=> ADP + H+ + Glycerol-3-phosphate in the cytosol. ATP:glycerol 3-phosphotransferase (EC 2.7.1.30), encoded by 1590_._372_._peg_._159 or 1590_._372_._peg_._2037.
- NAD + Glycerol <=> NADH + H+ + D-Glyceraldehyde in the cytosol. Glycerol:NAD+ oxidoreductase (EC 1.1.1.-, 1.1.1.1, 1.1.1.21), encoded by 1590_._372_._peg_._1236 or 1590_._372_._peg_._264 or 1590_._372_._peg_._3151 or 1590_._372_._peg_._3280 or 1590_._372_._peg_._622.
- H2O + NAD + D-Glyceraldehyde => NADH + 2 H+ + Glycerate in the cytosol. D-Glyceraldehyde:NAD+ oxidoreductase (EC 1.2.1.3), encoded by 1590_._372_._peg_._2261.
- NAD + 1,3-Propanediol <=> NADH + H+ + 3-Hydroxypropanal in the cytosol. propane-1,3-diol:NAD+ 1-oxidoreductase (EC 1.1.1.202), encoded by 1590_._372_._peg_._1574 or 1590_._372_._peg_._1574.

Subsystem: Glycerolipid metabolism